Phosphonate and phosphinate metabolism in an organism or community that the file does not name
Subsystem of pseudomonas_carveme (bnsb-lab-iith/NAViFluX), a genome-scale metabolic model of an organism or community that the file does not name. It holds 4 reactions and 3 genes.
The model file names no subsystems; reactions are grouped by the subsystem or pathway that their identifiers have in BiGG, VMH, KEGG or MetaCyc, so a group may be only a fragment of its pathway.

- 2-Aminoethylphosphonate + Pyruvate <-> L-Alanine + Phosphonoacetaldehyde + H+ in the cytosol. 2 aminoethylphosphonate pyruvate transaminase, encoded by NP_250001.1.
- NADH + O2 + Phosphonoacetaldehyde <-> H2O + NAD+ + Phosphonoacetate in the cytosol. Phosphonoaldehyde dehydrogenase   NADH, no gene assigned.
- H2O + Phosphonoacetate -> Acetate + Phosphate in the cytosol. Phosphonoacetate hydrolase, encoded by NP_248818.1.
- H2O + Phosphonoacetaldehyde -> Acetaldehyde + Phosphate in the cytosol. Phosphonoacetaldehyde hydrolase, encoded by NP_250002.1.